Organism: Homo sapiens

Pathways:
Cardiolipin Biosynthesis CL(i-13:0/i-13:0/i-17:0/i-19:0) (SMP57417); Cardiolipin Biosynthesis CL(i-13:0/i-13:0/i-17:0/i-20:0) (SMP57418); Cardiolipin Biosynthesis CL(i-13:0/i-13:0/i-17:0/i-21:0) (SMP57419); Cardiolipin Biosynthesis CL(i-13:0/i-13:0/i-17:0/i-22:0) (SMP57420); Cardiolipin Biosynthesis CL(i-13:0/i-13:0/i-17:0/i-24:0) (SMP57421); Cardiolipin Biosynthesis CL(i-13:0/i-13:0/i-18:0/18:2(9Z,11Z)) (SMP57422); Cardiolipin Biosynthesis CL(i-13:0/i-13:0/i-18:0/a-13:0) (SMP57423); Cardiolipin Biosynthesis CL(i-13:0/i-13:0/i-18:0/a-15:0) (SMP57424); Cardiolipin Biosynthesis CL(i-13:0/i-13:0/i-18:0/a-17:0) (SMP57425); Cardiolipin Biosynthesis CL(i-13:0/i-13:0/i-18:0/a-21:0) (SMP57426); Cardiolipin Biosynthesis CL(i-13:0/i-13:0/i-18:0/a-25:0) (SMP57427); Cardiolipin Biosynthesis CL(i-13:0/i-13:0/i-18:0/i-12:0) (SMP57428); Cardiolipin Biosynthesis CL(i-13:0/i-13:0/i-18:0/i-13:0) (SMP57429); Cardiolipin Biosynthesis CL(i-13:0/i-13:0/i-18:0/i-14:0) (SMP57430); Cardiolipin Biosynthesis CL(i-13:0/i-13:0/i-18:0/i-15:0) (SMP57431); Cardiolipin Biosynthesis CL(i-13:0/i-13:0/i-18:0/i-16:0) (SMP57432); Cardiolipin Biosynthesis CL(i-13:0/i-13:0/i-18:0/i-17:0) (SMP57433); Cardiolipin Biosynthesis CL(i-13:0/i-13:0/i-18:0/i-18:0) (SMP57434); Cardiolipin Biosynthesis CL(i-13:0/i-13:0/i-18:0/i-19:0) (SMP57435); Cardiolipin Biosynthesis CL(i-13:0/i-13:0/i-18:0/i-20:0) (SMP57436); Cardiolipin Biosynthesis CL(i-13:0/i-13:0/i-18:0/i-21:0) (SMP57437); Cardiolipin Biosynthesis CL(i-13:0/i-13:0/i-18:0/i-22:0) (SMP57438); Cardiolipin Biosynthesis CL(i-13:0/i-13:0/i-18:0/i-24:0) (SMP57439); Cardiolipin Biosynthesis CL(i-13:0/i-13:0/i-19:0/18:2(9Z,11Z)) (SMP57440); Cardiolipin Biosynthesis CL(i-13:0/i-13:0/i-19:0/a-13:0) (SMP57441); Cardiolipin Biosynthesis CL(i-13:0/i-13:0/i-19:0/a-15:0) (SMP57442); Cardiolipin Biosynthesis CL(i-13:0/i-13:0/i-19:0/a-17:0) (SMP57443); Cardiolipin Biosynthesis CL(i-13:0/i-13:0/i-19:0/a-21:0) (SMP57444); Cardiolipin Biosynthesis CL(i-13:0/i-13:0/i-19:0/a-25:0) (SMP57445); Cardiolipin Biosynthesis CL(i-13:0/i-13:0/i-19:0/i-12:0) (SMP57446); Cardiolipin Biosynthesis CL(i-13:0/i-13:0/i-19:0/i-13:0) (SMP57447); Cardiolipin Biosynthesis CL(i-13:0/i-13:0/i-19:0/i-14:0) (SMP57448); Cardiolipin Biosynthesis CL(i-13:0/i-13:0/i-19:0/i-15:0) (SMP57449); Cardiolipin Biosynthesis CL(i-13:0/i-13:0/i-19:0/i-16:0) (SMP57450); Cardiolipin Biosynthesis CL(i-13:0/i-13:0/i-19:0/i-17:0) (SMP57451); Cardiolipin Biosynthesis CL(i-13:0/i-13:0/i-19:0/i-18:0) (SMP57452); Cardiolipin Biosynthesis CL(i-13:0/i-13:0/i-19:0/i-19:0) (SMP57453); Cardiolipin Biosynthesis CL(i-13:0/i-13:0/i-19:0/i-20:0) (SMP57454); Cardiolipin Biosynthesis CL(i-13:0/i-13:0/i-19:0/i-21:0) (SMP57455); Cardiolipin Biosynthesis CL(i-13:0/i-13:0/i-19:0/i-22:0) (SMP57456); Cardiolipin Biosynthesis CL(i-13:0/i-13:0/i-19:0/i-24:0) (SMP57457); Cardiolipin Biosynthesis CL(i-13:0/i-13:0/i-20:0/18:2(9Z,11Z)) (SMP57458); Cardiolipin Biosynthesis CL(i-13:0/i-13:0/i-20:0/a-13:0) (SMP57459); Cardiolipin Biosynthesis CL(i-13:0/i-13:0/i-20:0/a-15:0) (SMP57460); Cardiolipin Biosynthesis CL(i-13:0/i-13:0/i-20:0/a-17:0) (SMP57461); Cardiolipin Biosynthesis CL(i-13:0/i-13:0/i-20:0/a-21:0) (SMP57462); Cardiolipin Biosynthesis CL(i-13:0/i-13:0/i-20:0/a-25:0) (SMP57463); Cardiolipin Biosynthesis CL(i-13:0/i-13:0/i-20:0/i-12:0) (SMP57464); Cardiolipin Biosynthesis CL(i-13:0/i-13:0/i-20:0/i-13:0) (SMP57465); Cardiolipin Biosynthesis CL(i-13:0/i-13:0/i-20:0/i-14:0) (SMP57466); Cardiolipin Biosynthesis CL(i-13:0/i-13:0/i-20:0/i-15:0) (SMP57467); Cardiolipin Biosynthesis CL(i-13:0/i-13:0/i-20:0/i-16:0) (SMP57468); Cardiolipin Biosynthesis CL(i-13:0/i-13:0/i-20:0/i-17:0) (SMP57469); Cardiolipin Biosynthesis CL(i-13:0/i-13:0/i-20:0/i-18:0) (SMP57470); Cardiolipin Biosynthesis CL(i-13:0/i-13:0/i-20:0/i-19:0) (SMP57471); Cardiolipin Biosynthesis CL(i-13:0/i-13:0/i-20:0/i-20:0) (SMP57472); Cardiolipin Biosynthesis CL(i-13:0/i-13:0/i-20:0/i-21:0) (SMP57473); Cardiolipin Biosynthesis CL(i-13:0/i-13:0/i-20:0/i-22:0) (SMP57474); Cardiolipin Biosynthesis CL(i-13:0/i-13:0/i-20:0/i-24:0) (SMP57475); Cardiolipin Biosynthesis CL(i-13:0/i-13:0/i-21:0/18:2(9Z,11Z)) (SMP57476); Cardiolipin Biosynthesis CL(i-13:0/i-13:0/i-21:0/a-13:0) (SMP57477); Cardiolipin Biosynthesis CL(i-13:0/i-13:0/i-21:0/a-15:0) (SMP57478); Cardiolipin Biosynthesis CL(i-13:0/i-13:0/i-21:0/a-17:0) (SMP57479); Cardiolipin Biosynthesis CL(i-13:0/i-13:0/i-21:0/a-21:0) (SMP57480); Cardiolipin Biosynthesis CL(i-13:0/i-13:0/i-21:0/a-25:0) (SMP57481); Cardiolipin Biosynthesis CL(i-13:0/i-13:0/i-21:0/i-12:0) (SMP57482); Cardiolipin Biosynthesis CL(i-13:0/i-13:0/i-21:0/i-13:0) (SMP57483); Cardiolipin Biosynthesis CL(i-13:0/i-13:0/i-21:0/i-14:0) (SMP57484); Cardiolipin Biosynthesis CL(i-13:0/i-13:0/i-21:0/i-15:0) (SMP57485); Cardiolipin Biosynthesis CL(i-13:0/i-13:0/i-21:0/i-16:0) (SMP57486); Cardiolipin Biosynthesis CL(i-13:0/i-13:0/i-21:0/i-17:0) (SMP57487); Cardiolipin Biosynthesis CL(i-13:0/i-13:0/i-21:0/i-18:0) (SMP57488); Cardiolipin Biosynthesis CL(i-13:0/i-13:0/i-21:0/i-19:0) (SMP57489); Cardiolipin Biosynthesis CL(i-13:0/i-13:0/i-21:0/i-20:0) (SMP57490); Cardiolipin Biosynthesis CL(i-13:0/i-13:0/i-21:0/i-21:0) (SMP57491); Cardiolipin Biosynthesis CL(i-13:0/i-13:0/i-21:0/i-22:0) (SMP57492); Cardiolipin Biosynthesis CL(i-13:0/i-13:0/i-21:0/i-24:0) (SMP57493); Cardiolipin Biosynthesis CL(i-13:0/i-13:0/i-22:0/18:2(9Z,11Z)) (SMP57494); Cardiolipin Biosynthesis CL(i-13:0/i-13:0/i-22:0/a-13:0) (SMP57495); Cardiolipin Biosynthesis CL(i-13:0/i-13:0/i-22:0/a-15:0) (SMP57496); Cardiolipin Biosynthesis CL(i-13:0/i-13:0/i-22:0/a-17:0) (SMP57497); Cardiolipin Biosynthesis CL(i-13:0/i-13:0/i-22:0/a-21:0) (SMP57498); Cardiolipin Biosynthesis CL(i-13:0/i-13:0/i-22:0/a-25:0) (SMP57499); Cardiolipin Biosynthesis CL(i-13:0/i-13:0/i-22:0/i-12:0) (SMP57500); Cardiolipin Biosynthesis CL(i-13:0/i-13:0/i-22:0/i-13:0) (SMP57501); Cardiolipin Biosynthesis CL(i-13:0/i-13:0/i-22:0/i-14:0) (SMP57502); Cardiolipin Biosynthesis CL(i-13:0/i-13:0/i-22:0/i-15:0) (SMP57503); Cardiolipin Biosynthesis CL(i-13:0/i-13:0/i-22:0/i-16:0) (SMP57504); Cardiolipin Biosynthesis CL(i-13:0/i-13:0/i-22:0/i-17:0) (SMP57505); Cardiolipin Biosynthesis CL(i-13:0/i-13:0/i-22:0/i-18:0) (SMP57506); Cardiolipin Biosynthesis CL(i-13:0/i-13:0/i-22:0/i-19:0) (SMP57507); Cardiolipin Biosynthesis CL(i-13:0/i-13:0/i-22:0/i-20:0) (SMP57508); Cardiolipin Biosynthesis CL(i-13:0/i-13:0/i-22:0/i-21:0) (SMP57509); Cardiolipin Biosynthesis CL(i-13:0/i-13:0/i-22:0/i-22:0) (SMP57510); Cardiolipin Biosynthesis CL(i-13:0/i-13:0/i-22:0/i-24:0) (SMP57511); Cardiolipin Biosynthesis CL(i-13:0/i-13:0/i-24:0/18:2(9Z,11Z)) (SMP57512); Cardiolipin Biosynthesis CL(i-13:0/i-13:0/i-24:0/a-13:0) (SMP57513); Cardiolipin Biosynthesis CL(i-13:0/i-13:0/i-24:0/a-15:0) (SMP57514); Cardiolipin Biosynthesis CL(i-13:0/i-13:0/i-24:0/a-17:0) (SMP57515); Cardiolipin Biosynthesis CL(i-13:0/i-13:0/i-24:0/a-21:0) (SMP57516); Cardiolipin Biosynthesis CL(i-13:0/i-13:0/i-24:0/a-25:0) (SMP57517); Cardiolipin Biosynthesis CL(i-13:0/i-13:0/i-24:0/i-12:0) (SMP57518); Cardiolipin Biosynthesis CL(i-13:0/i-13:0/i-24:0/i-13:0) (SMP57519); Cardiolipin Biosynthesis CL(i-13:0/i-13:0/i-24:0/i-14:0) (SMP57520); Cardiolipin Biosynthesis CL(i-13:0/i-13:0/i-24:0/i-15:0) (SMP57521); Cardiolipin Biosynthesis CL(i-13:0/i-13:0/i-24:0/i-16:0) (SMP57522); Cardiolipin Biosynthesis CL(i-13:0/i-13:0/i-24:0/i-17:0) (SMP57523); Cardiolipin Biosynthesis CL(i-13:0/i-13:0/i-24:0/i-18:0) (SMP57524); Cardiolipin Biosynthesis CL(i-13:0/i-13:0/i-24:0/i-19:0) (SMP57525); Cardiolipin Biosynthesis CL(i-13:0/i-13:0/i-24:0/i-20:0) (SMP57526); Cardiolipin Biosynthesis CL(i-13:0/i-13:0/i-24:0/i-21:0) (SMP57527); Cardiolipin Biosynthesis CL(i-13:0/i-13:0/i-24:0/i-22:0) (SMP57528); Cardiolipin Biosynthesis CL(i-13:0/i-13:0/i-24:0/i-24:0) (SMP57529); Cardiolipin Biosynthesis CL(i-13:0/i-14:0/18:2(9Z,11Z)/18:2(9Z,11Z)) (SMP57530); Cardiolipin Biosynthesis CL(i-13:0/i-14:0/18:2(9Z,11Z)/a-13:0) (SMP57531); Cardiolipin Biosynthesis CL(i-13:0/i-14:0/18:2(9Z,11Z)/a-15:0) (SMP57532); Cardiolipin Biosynthesis CL(i-13:0/i-14:0/18:2(9Z,11Z)/a-17:0) (SMP57533); Cardiolipin Biosynthesis CL(i-13:0/i-14:0/18:2(9Z,11Z)/a-21:0) (SMP57534); Cardiolipin Biosynthesis CL(i-13:0/i-14:0/18:2(9Z,11Z)/a-25:0) (SMP57535); Cardiolipin Biosynthesis CL(i-13:0/i-14:0/18:2(9Z,11Z)/i-12:0) (SMP57536); Cardiolipin Biosynthesis CL(i-13:0/i-14:0/18:2(9Z,11Z)/i-13:0) (SMP57537); Cardiolipin Biosynthesis CL(i-13:0/i-14:0/18:2(9Z,11Z)/i-14:0) (SMP57538); Cardiolipin Biosynthesis CL(i-13:0/i-14:0/18:2(9Z,11Z)/i-15:0) (SMP57539); Cardiolipin Biosynthesis CL(i-13:0/i-14:0/18:2(9Z,11Z)/i-16:0) (SMP57540); Cardiolipin Biosynthesis CL(i-13:0/i-14:0/18:2(9Z,11Z)/i-17:0) (SMP57541); Cardiolipin Biosynthesis CL(i-13:0/i-14:0/18:2(9Z,11Z)/i-18:0) (SMP57589); Cardiolipin Biosynthesis CL(i-13:0/i-14:0/18:2(9Z,11Z)/i-19:0) (SMP57542); Cardiolipin Biosynthesis CL(i-13:0/i-14:0/18:2(9Z,11Z)/i-20:0) (SMP57543); Cardiolipin Biosynthesis CL(i-13:0/i-14:0/18:2(9Z,11Z)/i-21:0) (SMP57544); Cardiolipin Biosynthesis CL(i-13:0/i-14:0/18:2(9Z,11Z)/i-22:0) (SMP57545); Cardiolipin Biosynthesis CL(i-13:0/i-14:0/18:2(9Z,11Z)/i-24:0) (SMP57546); Cardiolipin Biosynthesis CL(i-13:0/i-14:0/a-13:0/18:2(9Z,11Z)) (SMP57547); Cardiolipin Biosynthesis CL(i-13:0/i-14:0/a-13:0/a-13:0) (SMP57548); Cardiolipin Biosynthesis CL(i-13:0/i-14:0/a-13:0/a-15:0) (SMP57549); Cardiolipin Biosynthesis CL(i-13:0/i-14:0/a-13:0/a-17:0) (SMP57550); Cardiolipin Biosynthesis CL(i-13:0/i-14:0/a-13:0/a-21:0) (SMP57551); Cardiolipin Biosynthesis CL(i-13:0/i-14:0/a-13:0/a-25:0) (SMP57552); Cardiolipin Biosynthesis CL(i-13:0/i-14:0/a-13:0/i-12:0) (SMP57553); Cardiolipin Biosynthesis CL(i-13:0/i-14:0/a-13:0/i-13:0) (SMP57554); Cardiolipin Biosynthesis CL(i-13:0/i-14:0/a-13:0/i-14:0) (SMP57555); Cardiolipin Biosynthesis CL(i-13:0/i-14:0/a-13:0/i-15:0) (SMP57556); Cardiolipin Biosynthesis CL(i-13:0/i-14:0/a-13:0/i-16:0) (SMP57557); Cardiolipin Biosynthesis CL(i-13:0/i-14:0/a-13:0/i-17:0) (SMP57558); Cardiolipin Biosynthesis CL(i-13:0/i-14:0/a-13:0/i-18:0) (SMP57559); Cardiolipin Biosynthesis CL(i-13:0/i-14:0/a-13:0/i-19:0) (SMP57560); Cardiolipin Biosynthesis CL(i-13:0/i-14:0/a-13:0/i-20:0) (SMP57561); Cardiolipin Biosynthesis CL(i-13:0/i-14:0/a-13:0/i-21:0) (SMP57562); Cardiolipin Biosynthesis CL(i-13:0/i-14:0/a-13:0/i-22:0) (SMP57563); Cardiolipin Biosynthesis CL(i-13:0/i-14:0/a-13:0/i-24:0) (SMP57564); Cardiolipin Biosynthesis CL(i-13:0/i-14:0/a-15:0/18:2(9Z,11Z)) (SMP57565); Cardiolipin Biosynthesis CL(i-13:0/i-14:0/a-15:0/a-13:0) (SMP57566); Cardiolipin Biosynthesis CL(i-13:0/i-14:0/a-15:0/a-15:0) (SMP57567); Cardiolipin Biosynthesis CL(i-13:0/i-14:0/a-15:0/a-17:0) (SMP57568); Cardiolipin Biosynthesis CL(i-13:0/i-14:0/a-15:0/a-21:0) (SMP57569); Cardiolipin Biosynthesis CL(i-13:0/i-14:0/a-15:0/a-25:0) (SMP57570); Cardiolipin Biosynthesis CL(i-13:0/i-14:0/a-15:0/i-12:0) (SMP57571); Cardiolipin Biosynthesis CL(i-13:0/i-14:0/a-15:0/i-13:0) (SMP57572); Cardiolipin Biosynthesis CL(i-13:0/i-14:0/a-15:0/i-14:0) (SMP57573); Cardiolipin Biosynthesis CL(i-13:0/i-14:0/a-15:0/i-15:0) (SMP57574); Cardiolipin Biosynthesis CL(i-13:0/i-14:0/a-15:0/i-16:0) (SMP57575); Cardiolipin Biosynthesis CL(i-13:0/i-14:0/a-15:0/i-17:0) (SMP57576); Cardiolipin Biosynthesis CL(i-13:0/i-14:0/a-15:0/i-18:0) (SMP57577); Cardiolipin Biosynthesis CL(i-13:0/i-14:0/a-15:0/i-19:0) (SMP57578); Cardiolipin Biosynthesis CL(i-13:0/i-14:0/a-15:0/i-20:0) (SMP57590); Cardiolipin Biosynthesis CL(i-13:0/i-14:0/a-15:0/i-21:0) (SMP57591); Cardiolipin Biosynthesis CL(i-13:0/i-14:0/a-15:0/i-22:0) (SMP57592); Cardiolipin Biosynthesis CL(i-13:0/i-14:0/a-15:0/i-24:0) (SMP57593); Cardiolipin Biosynthesis CL(i-13:0/i-14:0/a-17:0/18:2(9Z,11Z)) (SMP57594); Cardiolipin Biosynthesis CL(i-13:0/i-14:0/a-17:0/a-13:0) (SMP57595); Cardiolipin Biosynthesis CL(i-13:0/i-14:0/a-17:0/a-15:0) (SMP57596); Cardiolipin Biosynthesis CL(i-13:0/i-14:0/a-17:0/a-17:0) (SMP57597); Cardiolipin Biosynthesis CL(i-13:0/i-14:0/a-17:0/a-21:0) (SMP57598); Cardiolipin Biosynthesis CL(i-13:0/i-14:0/a-17:0/a-25:0) (SMP57599); Cardiolipin Biosynthesis CL(i-13:0/i-14:0/a-17:0/i-12:0) (SMP57600); Cardiolipin Biosynthesis CL(i-13:0/i-14:0/a-17:0/i-13:0) (SMP57601); Cardiolipin Biosynthesis CL(i-13:0/i-14:0/a-17:0/i-14:0) (SMP57602); Cardiolipin Biosynthesis CL(i-13:0/i-14:0/a-17:0/i-15:0) (SMP57603); Cardiolipin Biosynthesis CL(i-13:0/i-14:0/a-17:0/i-16:0) (SMP57604); Cardiolipin Biosynthesis CL(i-13:0/i-14:0/a-17:0/i-17:0) (SMP57605); Cardiolipin Biosynthesis CL(i-13:0/i-14:0/a-17:0/i-18:0) (SMP57606); Cardiolipin Biosynthesis CL(i-13:0/i-14:0/a-17:0/i-19:0) (SMP57607); Cardiolipin Biosynthesis CL(i-13:0/i-14:0/a-17:0/i-20:0) (SMP57608); Cardiolipin Biosynthesis CL(i-13:0/i-14:0/a-17:0/i-21:0) (SMP57609); Cardiolipin Biosynthesis CL(i-13:0/i-14:0/a-17:0/i-22:0) (SMP57610); Cardiolipin Biosynthesis CL(i-13:0/i-14:0/a-17:0/i-24:0) (SMP57611); Cardiolipin Biosynthesis CL(i-13:0/i-14:0/a-21:0/18:2(9Z,11Z)) (SMP57612); Cardiolipin Biosynthesis CL(i-13:0/i-14:0/a-21:0/a-13:0) (SMP57613); Cardiolipin Biosynthesis CL(i-13:0/i-14:0/a-21:0/a-15:0) (SMP57614); Cardiolipin Biosynthesis CL(i-13:0/i-14:0/a-21:0/a-17:0) (SMP57615); Cardiolipin Biosynthesis CL(i-13:0/i-14:0/a-21:0/a-21:0) (SMP57616); Cardiolipin Biosynthesis CL(i-13:0/i-14:0/a-21:0/a-25:0) (SMP57617); Cardiolipin Biosynthesis CL(i-13:0/i-14:0/a-21:0/i-12:0) (SMP57618); Cardiolipin Biosynthesis CL(i-13:0/i-14:0/a-21:0/i-13:0) (SMP57619); Cardiolipin Biosynthesis CL(i-13:0/i-14:0/a-21:0/i-14:0) (SMP57620); Cardiolipin Biosynthesis CL(i-13:0/i-14:0/a-21:0/i-15:0) (SMP57621); Cardiolipin Biosynthesis CL(i-13:0/i-14:0/a-21:0/i-16:0) (SMP57622); Cardiolipin Biosynthesis CL(i-13:0/i-14:0/a-21:0/i-17:0) (SMP57623); Cardiolipin Biosynthesis CL(i-13:0/i-14:0/a-21:0/i-18:0) (SMP57624); Cardiolipin Biosynthesis CL(i-13:0/i-14:0/a-21:0/i-19:0) (SMP57625); Cardiolipin Biosynthesis CL(i-13:0/i-14:0/a-21:0/i-20:0) (SMP57626); Cardiolipin Biosynthesis CL(i-13:0/i-14:0/a-21:0/i-21:0) (SMP57627); Cardiolipin Biosynthesis CL(i-13:0/i-14:0/a-21:0/i-22:0) (SMP57628); Cardiolipin Biosynthesis CL(i-13:0/i-14:0/a-21:0/i-24:0) (SMP57629); Cardiolipin Biosynthesis CL(i-13:0/i-14:0/a-25:0/18:2(9Z,11Z)) (SMP57630); Cardiolipin Biosynthesis CL(i-13:0/i-14:0/a-25:0/a-13:0) (SMP57631); Cardiolipin Biosynthesis CL(i-13:0/i-14:0/a-25:0/a-15:0) (SMP57632); Cardiolipin Biosynthesis CL(i-13:0/i-14:0/a-25:0/a-17:0) (SMP57633); Cardiolipin Biosynthesis CL(i-13:0/i-14:0/a-25:0/a-21:0) (SMP57634); Cardiolipin Biosynthesis CL(i-13:0/i-14:0/a-25:0/a-25:0) (SMP57635); Cardiolipin Biosynthesis CL(i-13:0/i-14:0/a-25:0/i-13:0) (SMP57636); Cardiolipin Biosynthesis CL(i-13:0/i-14:0/a-25:0/i-14:0) (SMP57637); Cardiolipin Biosynthesis CL(i-13:0/i-14:0/a-25:0/i-15:0) (SMP57638); Cardiolipin Biosynthesis CL(i-13:0/i-14:0/a-25:0/i-16:0) (SMP57639); Cardiolipin Biosynthesis CL(i-13:0/i-14:0/a-25:0/i-17:0) (SMP57640); Cardiolipin Biosynthesis CL(i-13:0/i-14:0/a-25:0/i-18:0) (SMP57641); Cardiolipin Biosynthesis CL(i-13:0/i-14:0/a-25:0/i-19:0) (SMP57642); Cardiolipin Biosynthesis CL(i-13:0/i-14:0/a-25:0/i-20:0) (SMP57643); Cardiolipin Biosynthesis CL(i-13:0/i-14:0/a-25:0/i-21:0) (SMP57644); Cardiolipin Biosynthesis CL(i-13:0/i-14:0/a-25:0/i-22:0) (SMP57645); Cardiolipin Biosynthesis CL(i-13:0/i-14:0/a-25:0/i-24:0) (SMP57646); Cardiolipin Biosynthesis CL(i-13:0/i-14:0/i-12:0/18:2(9Z,11Z)) (SMP57647); Cardiolipin Biosynthesis CL(i-13:0/i-14:0/i-12:0/a-13:0) (SMP57648); Cardiolipin Biosynthesis CL(i-13:0/i-14:0/i-12:0/a-15:0) (SMP57649); Cardiolipin Biosynthesis CL(i-13:0/i-14:0/i-12:0/a-17:0) (SMP57650); Cardiolipin Biosynthesis CL(i-13:0/i-14:0/i-12:0/a-21:0) (SMP57651); Cardiolipin Biosynthesis CL(i-13:0/i-14:0/i-12:0/a-25:0) (SMP57652); Cardiolipin Biosynthesis CL(i-13:0/i-14:0/i-12:0/i-12:0) (SMP57653); Cardiolipin Biosynthesis CL(i-13:0/i-14:0/i-12:0/i-13:0) (SMP57654); Cardiolipin Biosynthesis CL(i-13:0/i-14:0/i-12:0/i-14:0) (SMP57655); Cardiolipin Biosynthesis CL(i-13:0/i-14:0/i-12:0/i-15:0) (SMP57656); Cardiolipin Biosynthesis CL(i-13:0/i-14:0/i-12:0/i-16:0) (SMP57657); Cardiolipin Biosynthesis CL(i-13:0/i-14:0/i-12:0/i-17:0) (SMP57658); Cardiolipin Biosynthesis CL(i-13:0/i-14:0/i-12:0/i-18:0) (SMP57659); Cardiolipin Biosynthesis CL(i-13:0/i-14:0/i-12:0/i-19:0) (SMP57660); Cardiolipin Biosynthesis CL(i-13:0/i-14:0/i-12:0/i-20:0) (SMP57661); Cardiolipin Biosynthesis CL(i-13:0/i-14:0/i-12:0/i-21:0) (SMP57662); Cardiolipin Biosynthesis CL(i-13:0/i-14:0/i-12:0/i-22:0) (SMP57663); Cardiolipin Biosynthesis CL(i-13:0/i-14:0/i-12:0/i-24:0) (SMP57664); Cardiolipin Biosynthesis CL(i-13:0/i-14:0/i-13:0/18:2(9Z,11Z)) (SMP57665); Cardiolipin Biosynthesis CL(i-13:0/i-14:0/i-13:0/a-13:0) (SMP57666); Cardiolipin Biosynthesis CL(i-13:0/i-14:0/i-13:0/a-15:0) (SMP57667); Cardiolipin Biosynthesis CL(i-13:0/i-14:0/i-13:0/a-17:0) (SMP57668); Cardiolipin Biosynthesis CL(i-13:0/i-14:0/i-13:0/a-21:0) (SMP57669); Cardiolipin Biosynthesis CL(i-13:0/i-14:0/i-13:0/a-25:0) (SMP57670); Cardiolipin Biosynthesis CL(i-13:0/i-14:0/i-13:0/i-12:0) (SMP57671); Cardiolipin Biosynthesis CL(i-13:0/i-14:0/i-13:0/i-13:0) (SMP57672); Cardiolipin Biosynthesis CL(i-13:0/i-14:0/i-13:0/i-14:0) (SMP57673); Cardiolipin Biosynthesis CL(i-13:0/i-14:0/i-13:0/i-15:0) (SMP57674); Cardiolipin Biosynthesis CL(i-13:0/i-14:0/i-13:0/i-16:0) (SMP57675); Cardiolipin Biosynthesis CL(i-13:0/i-14:0/i-13:0/i-17:0) (SMP57676); Cardiolipin Biosynthesis CL(i-13:0/i-14:0/i-13:0/i-18:0) (SMP57677); Cardiolipin Biosynthesis CL(i-13:0/i-14:0/i-13:0/i-19:0) (SMP57678); Cardiolipin Biosynthesis CL(i-13:0/i-14:0/i-13:0/i-20:0) (SMP57679); Cardiolipin Biosynthesis CL(i-13:0/i-14:0/i-13:0/i-21:0) (SMP57680); Cardiolipin Biosynthesis CL(i-13:0/i-14:0/i-13:0/i-22:0) (SMP57681); Cardiolipin Biosynthesis CL(i-13:0/i-14:0/i-13:0/i-24:0) (SMP57682); Cardiolipin Biosynthesis CL(i-13:0/i-14:0/i-14:0/18:2(9Z,11Z)) (SMP57683); Cardiolipin Biosynthesis CL(i-13:0/i-14:0/i-14:0/a-13:0) (SMP57684); Cardiolipin Biosynthesis CL(i-13:0/i-14:0/i-14:0/a-15:0) (SMP57685); Cardiolipin Biosynthesis CL(i-13:0/i-14:0/i-14:0/a-17:0) (SMP57686); Cardiolipin Biosynthesis CL(i-13:0/i-14:0/i-14:0/a-21:0) (SMP57687); Cardiolipin Biosynthesis CL(i-13:0/i-14:0/i-14:0/a-25:0) (SMP57688); Cardiolipin Biosynthesis CL(i-13:0/i-14:0/i-14:0/i-12:0) (SMP57689); Cardiolipin Biosynthesis CL(i-13:0/i-14:0/i-14:0/i-13:0) (SMP57690); Cardiolipin Biosynthesis CL(i-13:0/i-14:0/i-14:0/i-14:0) (SMP57691); Cardiolipin Biosynthesis CL(i-13:0/i-14:0/i-14:0/i-15:0) (SMP57692); Cardiolipin Biosynthesis CL(i-13:0/i-14:0/i-14:0/i-16:0) (SMP57693); Cardiolipin Biosynthesis CL(i-13:0/i-14:0/i-14:0/i-17:0) (SMP57694); Cardiolipin Biosynthesis CL(i-13:0/i-14:0/i-14:0/i-18:0) (SMP57695); Cardiolipin Biosynthesis CL(i-13:0/i-14:0/i-14:0/i-19:0) (SMP57696); Cardiolipin Biosynthesis CL(i-13:0/i-14:0/i-14:0/i-20:0) (SMP57697); Cardiolipin Biosynthesis CL(i-13:0/i-14:0/i-14:0/i-21:0) (SMP57698); Cardiolipin Biosynthesis CL(i-13:0/i-14:0/i-14:0/i-22:0) (SMP57699); Cardiolipin Biosynthesis CL(i-13:0/i-14:0/i-14:0/i-24:0) (SMP57700); Cardiolipin Biosynthesis CL(i-13:0/i-14:0/i-15:0/18:2(9Z,11Z)) (SMP57701); Cardiolipin Biosynthesis CL(i-13:0/i-14:0/i-15:0/a-13:0) (SMP57702); Cardiolipin Biosynthesis CL(i-13:0/i-14:0/i-15:0/a-15:0) (SMP57703); Cardiolipin Biosynthesis CL(i-13:0/i-14:0/i-15:0/a-17:0) (SMP57704); Cardiolipin Biosynthesis CL(i-13:0/i-14:0/i-15:0/a-21:0) (SMP57705); Cardiolipin Biosynthesis CL(i-13:0/i-14:0/i-15:0/a-25:0) (SMP57706); Cardiolipin Biosynthesis CL(i-13:0/i-14:0/i-15:0/i-12:0) (SMP57707); Cardiolipin Biosynthesis CL(i-13:0/i-14:0/i-15:0/i-13:0) (SMP57708); Cardiolipin Biosynthesis CL(i-13:0/i-14:0/i-15:0/i-14:0) (SMP57709); Cardiolipin Biosynthesis CL(i-13:0/i-14:0/i-15:0/i-15:0) (SMP57710); Cardiolipin Biosynthesis CL(i-13:0/i-14:0/i-15:0/i-16:0) (SMP57711); Cardiolipin Biosynthesis CL(i-13:0/i-14:0/i-15:0/i-17:0) (SMP57712); Cardiolipin Biosynthesis CL(i-13:0/i-14:0/i-15:0/i-18:0) (SMP57713); Cardiolipin Biosynthesis CL(i-13:0/i-14:0/i-15:0/i-19:0) (SMP57714); Cardiolipin Biosynthesis CL(i-13:0/i-14:0/i-15:0/i-20:0) (SMP57715); Cardiolipin Biosynthesis CL(i-13:0/i-14:0/i-15:0/i-21:0) (SMP57716); Cardiolipin Biosynthesis CL(i-13:0/i-14:0/i-15:0/i-22:0) (SMP57717); Cardiolipin Biosynthesis CL(i-13:0/i-14:0/i-15:0/i-24:0) (SMP57718); Cardiolipin Biosynthesis CL(i-13:0/i-14:0/i-16:0/18:2(9Z,11Z)) (SMP57719); Cardiolipin Biosynthesis CL(i-13:0/i-14:0/i-16:0/a-13:0) (SMP57720); Cardiolipin Biosynthesis CL(i-13:0/i-14:0/i-16:0/a-15:0) (SMP57721); Cardiolipin Biosynthesis CL(i-13:0/i-14:0/i-16:0/a-17:0) (SMP57722); Cardiolipin Biosynthesis CL(i-13:0/i-14:0/i-16:0/a-21:0) (SMP57723); Cardiolipin Biosynthesis CL(i-13:0/i-14:0/i-16:0/a-25:0) (SMP57724); Cardiolipin Biosynthesis CL(i-13:0/i-14:0/i-16:0/i-12:0) (SMP57725); Cardiolipin Biosynthesis CL(i-13:0/i-14:0/i-16:0/i-13:0) (SMP57726); Cardiolipin Biosynthesis CL(i-13:0/i-14:0/i-16:0/i-14:0) (SMP57727); Cardiolipin Biosynthesis CL(i-13:0/i-14:0/i-16:0/i-15:0) (SMP57728); Cardiolipin Biosynthesis CL(i-13:0/i-14:0/i-16:0/i-16:0) (SMP57729); Cardiolipin Biosynthesis CL(i-13:0/i-14:0/i-16:0/i-17:0) (SMP57730); Cardiolipin Biosynthesis CL(i-13:0/i-14:0/i-16:0/i-18:0) (SMP57731); Cardiolipin Biosynthesis CL(i-13:0/i-14:0/i-16:0/i-19:0) (SMP57732); Cardiolipin Biosynthesis CL(i-13:0/i-14:0/i-16:0/i-20:0) (SMP57733); Cardiolipin Biosynthesis CL(i-13:0/i-14:0/i-16:0/i-21:0) (SMP57734); Cardiolipin Biosynthesis CL(i-13:0/i-14:0/i-16:0/i-22:0) (SMP57735); Cardiolipin Biosynthesis CL(i-13:0/i-14:0/i-16:0/i-24:0) (SMP57736); Cardiolipin Biosynthesis CL(i-13:0/i-14:0/i-17:0/18:2(9Z,11Z)) (SMP57737); Cardiolipin Biosynthesis CL(i-13:0/i-14:0/i-17:0/a-13:0) (SMP57738); Cardiolipin Biosynthesis CL(i-13:0/i-14:0/i-17:0/a-15:0) (SMP57739); Cardiolipin Biosynthesis CL(i-13:0/i-14:0/i-17:0/a-17:0) (SMP57740); Cardiolipin Biosynthesis CL(i-13:0/i-14:0/i-17:0/a-21:0) (SMP57741); Cardiolipin Biosynthesis CL(i-13:0/i-14:0/i-17:0/a-25:0) (SMP57742); Cardiolipin Biosynthesis CL(i-13:0/i-14:0/i-17:0/i-12:0) (SMP57743); Cardiolipin Biosynthesis CL(i-13:0/i-14:0/i-17:0/i-13:0) (SMP57744); Cardiolipin Biosynthesis CL(i-13:0/i-14:0/i-17:0/i-14:0) (SMP57745); Cardiolipin Biosynthesis CL(i-13:0/i-14:0/i-17:0/i-15:0) (SMP57746)

Protein: Glycerol-3-phosphate acyltransferase 1, mitochondrial (gene GPAM, UniProt Q9HCL2, HMDBP00838, locus 10q25.2); also called GPAT-1 (part 60 of 163)